Path2Models BMID000000140331: Reactions with no subsystem (part 1 of 2)
Organism: Streptobacillus moniliformis (strain ATCC 14647 / DSM 12112 / NCTC 10651 / 9901)
272 reactions and 161 genes.

- beta-D-glucose 1-phosphate(2-) <-> alpha-D-glucose 1-phosphate(2-) in the intracellular. MNXR37313_i, no gene assigned.
- H2O + alpha-D-glucose 1-phosphate(2-) <-> D-glucopyranose + phosphate in the intracellular. D-Glucose-1-phosphate phosphohydrolase (EC 3.1.3.10), encoded by MetaCyc_GHY8_1279_MONOMER.
- alpha-maltotriose + glucan <-> D-glucopyranose + glucan in the intracellular. MNXR62592_i (EC 2.4.1.25), encoded by MetaCyc_GHY8_434_MONOMER or MetaCyc_GHY8_846_MONOMER.
- starch + H2O <-> D-glucopyranose + linear maltodextrin + beta-maltose in the intracellular. MNXR62565_i (EC 3.2.1.-), encoded by MetaCyc_GHY8_1394_MONOMER or MetaCyc_GHY8_1445_MONOMER.
- linear maltodextrin + alpha-D-glucose <-> linear maltodextrin + beta-maltose in the intracellular. MNXR62566_i (EC 2.4.1.25), encoded by MetaCyc_GHY8_434_MONOMER or MetaCyc_GHY8_846_MONOMER.
- linear maltodextrin + phosphate <-> linear maltodextrin + alpha-D-glucose 1-phosphate(2-) in the intracellular. 1,4-alpha-D-Glucan:orthophosphate alpha-D-glucosyltransferase (EC 2.4.1.1), encoded by MetaCyc_GHY8_819_MONOMER.
- alpha,alpha-trehalose + linear maltodextrin <-> a maltooligosyl-trehalose in the intracellular. MNXR61690_i (EC 3.2.1.141), encoded by MetaCyc_GHY8_1394_MONOMER or MetaCyc_GHY8_1445_MONOMER.
- linear maltodextrin <-> a maltooligosyl-trehalose in the intracellular. MNXR61837_i (EC 5.4.99.15), no gene assigned.
- H2O + glycogen <-> linear maltodextrin in the intracellular. MNXR63227_i (EC 3.2.1.68), encoded by MetaCyc_GHY8_57_MONOMER.
- limit dextrin + alpha-D-glucose 1-phosphate(2-) <-> glycogen + phosphate in the intracellular. MNXR61973_i (EC 2.4.1.1), encoded by MetaCyc_GHY8_819_MONOMER.
- alpha-maltotetraose + alpha-D-glucose 1-phosphate(2-) <-> glycogen + phosphate in the intracellular. MNXR37145_i (EC 2.4.1.1), encoded by MetaCyc_GHY8_819_MONOMER.
- a long-linear glucan + phosphate <-> a long-linear glucan + alpha-D-glucose 1-phosphate(2-) in the intracellular. MNXR37629_i (EC 2.4.1.1), encoded by MetaCyc_GHY8_819_MONOMER.
- a long-linear glucan + alpha-D-glucose <-> a short glucan in the intracellular. MNXR22483_i (EC 2.4.1.25), encoded by MetaCyc_GHY8_434_MONOMER or MetaCyc_GHY8_846_MONOMER.
- H2O + a long-linear glucan <-> a short glucan in the intracellular. MNXR22480_i (EC 3.2.1.1), encoded by MetaCyc_GHY8_1394_MONOMER or MetaCyc_GHY8_1445_MONOMER.
- a large-branched glucan + H2O <-> a long-linear glucan in the intracellular. MNXR22479_i (EC 3.2.1.41), encoded by MetaCyc_GHY8_57_MONOMER or MetaCyc_GHY8_435_MONOMER.
- a linear malto-oligosaccharide + phosphate <-> a linear malto-oligosaccharide + alpha-D-glucose 1-phosphate(2-) in the intracellular. MNXR37560_i (EC 2.4.1.1), encoded by MetaCyc_GHY8_819_MONOMER.
- alpha-D-glucose 1-phosphate(2-) <-> a debranched limit dextrin + phosphate in the intracellular. MNXR37839_i (EC 2.4.1.1), encoded by MetaCyc_GHY8_819_MONOMER.
- beta-D-glucose + a debranched limit dextrin <-> a limit dextrin with short branches + H2O in the intracellular. MNXR19762_i (EC 3.2.1.33), no gene assigned.
- limit dextrin <-> a limit dextrin with short branches in the intracellular. MNXR63669_i (EC 2.4.1.25), encoded by MetaCyc_GHY8_434_MONOMER or MetaCyc_GHY8_846_MONOMER.
- H2O + limit dextrin <-> alpha-maltotetraose + a debranched limit dextrin in the intracellular. MNXR63884_i (EC 3.2.1.33), encoded by MetaCyc_GHY8_57_MONOMER.
- beta-D-glucose + alpha-maltotetraose <-> alpha-maltotriose + beta-maltose in the intracellular. MNXR39730_i (EC 2.4.1.25), encoded by MetaCyc_GHY8_434_MONOMER or MetaCyc_GHY8_846_MONOMER.
- starch + H2O <-> glucose + beta-maltose in the intracellular. MNXR61672_i (EC 3.2.1.1), encoded by MetaCyc_GHY8_1394_MONOMER or MetaCyc_GHY8_1445_MONOMER.
- H2O + alpha-maltotriose <-> beta-maltose + alpha-D-glucose in the intracellular. MNXR39720_i (EC 3.2.1.20), encoded by MetaCyc_GHY8_1394_MONOMER.
- phosphate + alpha-D-glucose <-> alpha-D-glucose 1-phosphate(2-) + alpha-D-glucose in the intracellular. MNXR63885_i (EC 2.4.1.1), encoded by MetaCyc_GHY8_819_MONOMER.
- H2O + alpha-D-glucose <-> alpha-maltohexaose + alpha-D-glucose in the intracellular. MNXR61734_i (EC 3.2.1.1, 3.2.1.98), encoded by MetaCyc_GHY8_1394_MONOMER or MetaCyc_GHY8_1445_MONOMER.
- H2O + alpha-D-glucose <-> alpha-maltopentaose + alpha-D-glucose in the intracellular. MNXR61869_i (EC 3.2.1.1), encoded by MetaCyc_GHY8_1394_MONOMER or MetaCyc_GHY8_1445_MONOMER.
- H2O + nigerose <-> 2 alpha-D-glucose in the intracellular. MNXR14470_i (EC 3.2.1.-, 3.2.1.20, 3.2.1.3), encoded by MetaCyc_GHY8_23_MONOMER or MetaCyc_GHY8_1404_MONOMER.
- ADP + alpha-D-glucose <-> ADP-D-glucose + alpha-D-glucose in the intracellular. MNXR61972_i (EC 2.4.1.21), encoded by MetaCyc_GHY8_811_MONOMER.
- alpha-maltotriose + alpha-D-glucose 1-phosphate(2-) <-> alpha-maltotetraose + phosphate in the intracellular. MNXR39737_i (EC 2.4.1.1), encoded by MetaCyc_GHY8_819_MONOMER.
- H2O + pullulans <-> alpha-maltotriose in the intracellular. MNXR59098_i (EC 3.2.1.135, 3.2.1.41, 3.2.1.54), encoded by MetaCyc_GHY8_57_MONOMER or MetaCyc_GHY8_435_MONOMER.
- 2 H(+) + L-2-amino-3-oxobutanoate <-> ammonioacetone + CO(2) in the intracellular. R03758 (EC 1.1.1.103), no gene assigned.
- CoA + pyruvate + NAD(+) <-> NADH(2-) + CO(2) + acetyl-CoA(4-) in the intracellular. pyruvate:NAD+ 2-oxidoreductase (CoA-acetylating) (EC 1.2.1.-, 1.2.1.51, 1.2.4.1, 1.8.1.4, 2.3.1.12), encoded by pflB [Smon_1058] or lpdA [Smon_1215] or SMON_RS06200 [Smon_1216] or SMON_RS06205 [Smon_1217] or SMON_RS06210 [Smon_1218].
- CoA + β-ketovaleryl-CoA <-> acetyl-CoA(4-) + propanoyl-CoA in the intracellular. MNXR62625_i (EC 2.3.1.9), encoded by MetaCyc_GHY8_1340_MONOMER.
- CoA + 2-methylacetoacetyl-CoA(4-) <-> acetyl-CoA(4-) + propanoyl-CoA in the intracellular. MNXR62028_i (EC 2.3.1.9), encoded by MetaCyc_GHY8_1340_MONOMER.
- CoA + acetoacetyl-CoA <-> 2 acetyl-CoA(4-) in the intracellular. MNXR61851_i (EC 2.3.1.9), encoded by MetaCyc_GHY8_1340_MONOMER.
- H2O + acetyl-CoA(4-) + acetoacetyl-CoA <-> H(+) + CoA + (3S)-3-hydroxy-3-methylglutaryl-CoA(5-) in the intracellular. MNXR61984_i (EC 2.3.3.10), encoded by MetaCyc_GHY8_1339_MONOMER.
- CoA + a [pyruvate dehydrogenase E2 protein] N6-S-acetyldihydrolipoyl-L-lysine <-> a [pyruvate dehydrogenase E2 protein] N6-dihydrolipoyl-L-lysine + acetyl-CoA(4-) in the intracellular. MNXR24111_i (EC 2.3.1.12), no gene assigned.
- H(+) + NADH(2-) + a [pyruvate dehydrogenase E2 protein] N6-lipoyl-L-lysine <-> a [pyruvate dehydrogenase E2 protein] N6-dihydrolipoyl-L-lysine + NAD(+) in the intracellular. MNXR24110_i (EC 1.8.1.4), no gene assigned.
- CoA + 2-oxoglutarate + NAD(+) <-> NADH(2-) + CO(2) + succinyl-CoA(5-) in the intracellular. 2-Oxoglutarate dehydrogenase complex (EC 1.2.1.52, 1.2.4.2, 1.8.1.4, 2.3.1.61), encoded by lpdA [Smon_1215].
- 2 H(+) + 2-oxoglutarate + Enzyme N6-(lipoyl)lysine <-> CO(2) + [Dihydrolipoyllysine-residue succinyltransferase] S-succinyldihydrolipoyllysine in the intracellular. 2-oxoglutarate:[dihydrolipoyllysine-residue succinyltransferase]-lipoyllysine 2-oxidoreductase (decarboxylating, acceptor-succinylating) (EC 1.2.4.2), encoded by lpdA [Smon_1215].
- H(+) + a 2(R)-hydroperoxy fatty acid <-> CO(2) + H2O + fatty aldehyde in the intracellular. MNXR63219_i, no gene assigned.
- H(+) + formate <-> CO(2) + H2 in the intracellular. R09094, no gene assigned.
- 2 H(+) + 2-Methyl-4-amino-5-hydroxymethylpyrimidine diphosphate + 2-(2-carboxy-4-methylthiazol-5-yl)ethyl phosphate <-> diphosphate(3-) + CO(2) + thiamine(1+) monophosphate(2-) in the intracellular. MNXR62640_i (EC 2.5.1.3), no gene assigned.
- H(+) + pyruvate + a [pyruvate dehydrogenase E2 protein] N6-lipoyl-L-lysine <-> CO(2) + a [pyruvate dehydrogenase E2 protein] N6-S-acetyldihydrolipoyl-L-lysine in the intracellular. MNXR24112_i (EC 1.2.4.1), encoded by MetaCyc_GHY8_1265_MONOMER.
- Thiamine diphosphate + a [pyruvate dehydrogenase E2 protein] N6-S-acetyldihydrolipoyl-L-lysine <-> a [pyruvate dehydrogenase E2 protein] N6-lipoyl-L-lysine + 2-Hydroxyethyl-ThPP in the intracellular. MNXR62612_i, encoded by MetaCyc_GHY8_1265_MONOMER.
- D-threo-isocitrate(3-) + NADP(+) <-> CO(2) + 2-oxoglutarate + NADPH in the intracellular. MNXR3069_i (EC 1.1.1.42), no gene assigned.
- glycine + a [glycine-cleavage complex H protein] N6-lipoyl-L-lysine <-> a [glycine-cleavage complex H protein] N6-aminomethyldihydrolipoyl-L-lysine + CO(2) in the intracellular. MNXR20389_i (EC 1.4.4.2), no gene assigned.
- a [glycine-cleavage complex H protein] N6-aminomethyldihydrolipoyl-L-lysine + (6S)-5,6,7,8-tetrahydrofolate <-> a [glycine-cleavage complex H protein] N6-dihydrolipoyl-L-lysine + NH4(+) + (6R)-5,10-methylenetetrahydrofolate in the intracellular. MNXR20390_i (EC 2.1.2.10), no gene assigned.
- H(+) + NADH(2-) + a [glycine-cleavage complex H protein] N6-lipoyl-L-lysine <-> a [glycine-cleavage complex H protein] N6-dihydrolipoyl-L-lysine + NAD(+) in the intracellular. MNXR23378_i (EC 1.8.1.4), encoded by MetaCyc_GHY8_1262_MONOMER.
- 2 H(+) + NADH(2-) + urate <-> 9H-xanthine + H2O + NAD(+) in the intracellular. MNXR26379_i (EC 1.17.1.4), no gene assigned.
- H2O + fluoroacetaldehyde + NAD(+) <-> 2 H(+) + NADH(2-) + fluoroacetate in the intracellular. fluoroacetaldehyde:NAD+ oxidoreductase (EC 1.2.1.69), no gene assigned.
- NADH(2-) + H2O <-> (6S)-6beta-hydroxy-1,4,5,6-tetrahydronicotinamide adenine dinucleotide in the intracellular. MNXR22348_i, no gene assigned.
- NADH(2-) + H2O <-> (6R)-6beta-hydroxy-1,4,5,6-tetrahydronicotinamide adenine dinucleotide in the intracellular. MNXR22349_i, no gene assigned.
- H(+) + NADH(2-) + keto-D-fructuronate <-> D-mannonate + NAD(+) in the intracellular. MNXR37188_i (EC 1.1.1.57), no gene assigned.
- DNA + NAD(+) + (deoxynucleotides)(m) <-> AMP + beta-nicotinamide D-ribonucleotide + (deoxynucleotides)(m) in the intracellular. MNXR61938_i (EC 6.5.1.2), encoded by MetaCyc_GHY8_977_MONOMER.
- H(+) + NADH(2-) + D-tagaturonate <-> D-altronate + NAD(+) in the intracellular. MNXR4977_i (EC 1.1.1.58), no gene assigned.
- H(+) + NADH(2-) + lipoamide <-> (R)-dihydrolipoamide + NAD(+) in the intracellular. Dihydrolipoamide:NAD+ oxidoreductase (EC 1.8.1.4), encoded by MetaCyc_GHY8_1262_MONOMER.
- H2O + octanal + NAD(+) <-> 2 H(+) + NADH(2-) + octanoate in the intracellular. MNXR20704_i (EC 1.2.1.3), encoded by MetaCyc_GHY8_830_MONOMER.
- (-)-ureidoglycolate + NAD(+) <-> oxalurate + NADH(2-) + H(+) in the intracellular. RXN0-7024, no gene assigned.
- H(+) + NADH(2-) + 3-dehydro-2-deoxy-D-gluconate <-> 2-deoxy-D-gluconate + NAD(+) in the intracellular. R04049 (EC 1.1.1.125), encoded by MetaCyc_GHY8_121_MONOMER.
- H(+) + NADH(2-) + a [lipoyl-carrier protein] N6-lipoyl-L-lysine <-> a [lipoyl-carrier protein] N6-dihydrolipoyl-L-lysine + NAD(+) in the intracellular. MNXR61473_i (EC 1.8.1.4), encoded by MetaCyc_GHY8_1262_MONOMER.
- H(+) + NH4(+) <-> NH4(+) in the intracellular. MNXR24226_i, no gene assigned.
- H(+) + 2-iminoacetate + H2O <-> NH4(+) + glyoxylate in the intracellular. MNXR62931_i (EC 1.4.3.19), no gene assigned.
- 2 H(+) + carbamoyl phosphate(2-) + 2 ADP + phosphate <-> NH4(+) + 2 ATP + bicarbonate in the intracellular. R07641 (EC 6.3.4.16, 6.3.5.5), no gene assigned.
- oxaloacetate + phosphate <-> bicarbonate + phosphoenolpyruvate in the intracellular. MNXR6776_i (EC 4.1.1.31), encoded by MetaCyc_GHY8_737_MONOMER.
- pyruvate + 3'-phospho-L-histidine <-> a [protein]-L-histidine + phosphoenolpyruvate in the intracellular. MNXR61613_i (EC 2.7.3.9), encoded by MetaCyc_GHY8_875_MONOMER.
- H(+) + a protein N-phospho-L-histidine + ADP <-> ATP + a [protein]-L-histidine in the intracellular. MNXR19579_i (EC 2.7.13.3), encoded by MetaCyc_GHY8_766_MONOMER or MetaCyc_GHY8_1549_MONOMER.
- 3'-phospho-L-histidine + alpha-lactose <-> lactose 6-phosphate + a [protein]-L-histidine in the intracellular. MNXR62005_i (EC 2.7.1.69), encoded by MetaCyc_GHY8_156_MONOMER or MetaCyc_GHY8_202_MONOMER.
- H2O + a [protein]-L-histidine + D-fructofuranose 1-phosphate(2-) <-> keto-D-fructose + 3'-phospho-L-histidine in the intracellular. MNXR61950_i (EC 2.7.1.69), encoded by MetaCyc_GHY8_156_MONOMER or MetaCyc_GHY8_202_MONOMER.
- sucrose + 3'-phospho-L-histidine <-> a [protein]-L-histidine + sugar phosphate in the intracellular. MNXR61610_i (EC 2.7.1.69), encoded by MetaCyc_GHY8_156_MONOMER or MetaCyc_GHY8_202_MONOMER.
- H2O + monocarboxylic acid amide <-> H(+) + NH4(+) + fatty acid anion in the intracellular. Monocarboxylic acid amide amidohydrolase (EC 3.5.1.4), encoded by MetaCyc_GHY8_382_MONOMER or MetaCyc_GHY8_640_MONOMER.
- H2O + an N-acylated aliphatic-L-amino acid <-> fatty acid anion + an aliphatic L-amino acid in the intracellular. MNXR61872_i (EC 3.5.1.14), encoded by MetaCyc_GHY8_597_MONOMER.
- H2O + aldehyde + NADP(+) <-> 2 H(+) + NADPH + fatty acid anion in the intracellular. aldehyde:NADP+ oxidoreductase (EC 1.2.1.4, 1.2.1.5), encoded by MetaCyc_GHY8_830_MONOMER.
- 2'-deoxyribonucleoside triphosphate + DNA <-> diphosphate(3-) + DNA in the intracellular. Deoxynucleoside triphosphate:DNA deoxynucleotidyltransferase (EC 2.7.7.31, 2.7.7.49, 2.7.7.7), encoded by MetaCyc_GHY8_693_MONOMER or MetaCyc_GHY8_346_MONOMER or MetaCyc_GHY8_1532_MONOMER or MetaCyc_GHY8_605_MONOMER or MetaCyc_GHY8_771_MONOMER or MetaCyc_GHY8_1137_MONOMER or MetaCyc_GHY8_1381_MONOMER.
- H2O + a RNA-DNA hybrid <-> DNA + a nucleoside monophosphate in the intracellular. MNXR61655_i (EC 3.1.26.4), encoded by MetaCyc_GHY8_348_MONOMER.
- a tRNA precursor with a 5' extension and a short 3' extension <-> a tRNA precursor with a 5' extension + a nucleoside monophosphate in the intracellular. MNXR38001_i (EC 3.1.13.5), no gene assigned.
- a tRNA precursor with a 5' extension <-> a single-stranded RNA + an uncharged tRNA in the intracellular. MNXR24308_i (EC 3.1.26.5), no gene assigned.
- RNase III mRNA processing substrate <-> RNase III processing product mRNA + 2 a single-stranded RNA in the intracellular. MNXR19663_i (EC 3.1.26.3), encoded by MetaCyc_GHY8_808_MONOMER.
- a tRNA precursor with a 5' extension and a short 3' extension <-> a single-stranded RNA + a tRNA precursor with a short 3' extension in the intracellular. MNXR19665_i (EC 3.1.26.5), encoded by MetaCyc_GHY8_95_MONOMER.
- a tRNA precursor with a short 3' extension <-> an uncharged tRNA + a nucleoside monophosphate in the intracellular. MNXR38002_i (EC 3.1.13.5), no gene assigned.
- ribonucleoside diphosphate + an uncharged tRNA <-> a tRNA precursor with a short 3' extension + phosphate in the intracellular. MNXR38000_i (EC 2.7.7.56), encoded by MetaCyc_GHY8_622_MONOMER.
- H2O + single-stranded DNA <-> a single-stranded oligodeoxyribonucleotide + a nucleoside monophosphate in the intracellular. MNXR61637_i (EC 3.1.11.6), encoded by MetaCyc_GHY8_647_MONOMER or MetaCyc_GHY8_949_MONOMER.
- a tRNA precursor with a 5' extension and a long 3' trailer <-> a tRNA precursor with a 5' extension + a nucleoside monophosphate in the intracellular. MNXR37944_i (EC 3.1.13.1), encoded by MetaCyc_GHY8_741_MONOMER.
- ribonucleoside diphosphate + a tRNA precursor with a 5' extension <-> a tRNA precursor with a 5' extension and a short 3' extension + phosphate in the intracellular. MNXR37999_i (EC 2.7.7.56), encoded by MetaCyc_GHY8_622_MONOMER.
- a polycistronic tRNA precursor <-> a tRNA precursor with a 5' extension and a short 3' extension + a polycistronic tRNA precursor in the intracellular. MNXR24313_i (EC 3.1.26.12), no gene assigned.
- a tRNA precursor with a 5' extension and a long 3' trailer <-> a tRNA precursor with a 5' extension and a short 3' extension + a nucleoside monophosphate in the intracellular. MNXR37998_i (EC 3.1.13.1), encoded by MetaCyc_GHY8_741_MONOMER.
- a nucleoside monophosphate <-> mutated tRNA in the intracellular. MNXR38004_i (EC 3.1.13.1), encoded by MetaCyc_GHY8_741_MONOMER.
- a nucleoside monophosphate <-> RNase II degradation substrate mRNA in the intracellular. MNXR36848_i (EC 3.1.13.1), encoded by MetaCyc_GHY8_741_MONOMER.
- H2O + ribonucleoside triphosphate <-> H(+) + diphosphate(3-) + a nucleoside monophosphate in the intracellular. MNXR36946_i (EC 3.6.1.19), encoded by MetaCyc_GHY8_1153_MONOMER.
- H2O + a nucleoside monophosphate <-> ribonucleoside + phosphate in the intracellular. 5'-ribonucleotide phosphohydrolase (EC 3.1.3.31, 3.1.3.5), encoded by MetaCyc_GHY8_562_MONOMER.
- H(+) + 2 phosphate <-> diphosphate(3-) + H2O in the intracellular. diphosphate phosphohydrolase (EC 3.6.1.1), encoded by MetaCyc_GHY8_556_MONOMER.
- diphosphate(3-) + RNA <-> RNA + ribonucleoside triphosphate in the intracellular. MNXR14612_i (EC 2.7.7.48, 2.7.7.6), encoded by MetaCyc_GHY8_355_MONOMER or MetaCyc_GHY8_505_MONOMER or MetaCyc_GHY8_504_MONOMER.
- RNA + ribonucleoside diphosphate <-> RNA + phosphate in the intracellular. MNXR17217_i (EC 2.7.7.56, 2.7.7.8), encoded by MetaCyc_GHY8_622_MONOMER or MetaCyc_GHY8_412_MONOMER.
- thioredoxin + ribonucleoside triphosphate <-> thioredoxin disulfide + H2O + 2'-deoxyribonucleoside triphosphate in the intracellular. 2'-Deoxyribonucleoside triphosphate:oxydized-thioredoxin 2'-oxidoreductase (EC 1.17.4.2), encoded by MetaCyc_GHY8_1281_MONOMER.
- thioredoxin + alkyl hydroperoxide <-> thioredoxin disulfide + H2O + a primary alcohol in the intracellular. MNXR63926_i (EC 1.11.1.15), encoded by MetaCyc_GHY8_1163_MONOMER.
- a primary alcohol + phosphate <-> phosphate monoester (0) + H2O in the intracellular. phosphate-monoester phosphohydrolase (EC 3.1.3.1, 3.1.3.2), encoded by MetaCyc_GHY8_731_MONOMER or MetaCyc_GHY8_1193_MONOMER.
- [protein]-disulfide + H2O + a primary alcohol <-> alkyl hydroperoxide + 2 peptidyl-cysteine in the intracellular. MNXR61450_i (EC 1.11.1.15), encoded by MetaCyc_GHY8_1163_MONOMER.
- acceptor beta-D-glucuronoside + H2O <-> a primary alcohol + D-glucuronate in the intracellular. MNXR61891_i (EC 3.2.1.31), encoded by MetaCyc_GHY8_1358_MONOMER.
- keto-D-fructuronate <-> D-glucuronate in the intracellular. MNXR61965_i (EC 5.3.1.12), encoded by MetaCyc_GHY8_1355_MONOMER.
- thioredoxin + ribonucleoside diphosphate <-> thioredoxin disulfide + H2O + 2'-deoxyribonucleoside diphosphate in the intracellular. 2'-Deoxyribonucleoside diphosphate:oxidized-thioredoxin 2'-oxidoreductase (EC 1.17.4.1), encoded by MetaCyc_GHY8_565_MONOMER or MetaCyc_GHY8_566_MONOMER.
- thioredoxin + a protein-L-methionine-(S)-S-oxide <-> thioredoxin disulfide + H2O + L-methionine zwitterion in the intracellular. MNXR63596_i (EC 1.8.4.11), encoded by MetaCyc_GHY8_263_MONOMER.
- 5'-deoxy-5'-fluoroadenosine + L-methionine zwitterion <-> S-adenosyl-L-methionine + fluoride in the intracellular. S-adenosyl-L-methionine:fluoride adenosyltransferase (EC 2.5.1.63), no gene assigned.
- 2 H(+) + 2-iminoacetate + 5'-deoxyadenosine + L-methionine zwitterion + 4-methylphenol + an oxidized electron acceptor <-> S-adenosyl-L-methionine + AH2 + L-tyrosine zwitterion in the intracellular. MNXR57578_i (EC 4.1.99.19), no gene assigned.
- 2 H(+) + ascorbate + an oxidized electron acceptor <-> AH2 + Ascorbate radical in the intracellular. MNXR62255_i, no gene assigned.
- pyruvate + AH2 <-> (S)-lactate + an oxidized electron acceptor in the intracellular. MNXR62000_i, encoded by MetaCyc_GHY8_1015_MONOMER.
- (S)-lactate + 2 ferricytochrome c <-> 2 a reduced c-type cytochrome + pyruvate in the intracellular. MNXR61999_i (EC 1.1.2.3), encoded by MetaCyc_GHY8_1015_MONOMER.
- pyruvate + N-acetyl-alpha-D-mannosamine <-> N-acetylneuraminate in the intracellular. MNXR61854_i (EC 4.1.3.3), encoded by MetaCyc_GHY8_1081_MONOMER.
- H(+) + ascorbate + L-dehydroascorbate <-> 2 Ascorbate radical in the intracellular. MNXR57496_i (EC 1.11.1.11), no gene assigned.
- 2 H2O + 2 Ascorbate radical <-> 2 H(+) + 2 ascorbate + hydrogen peroxide in the intracellular. MNXR56782_i (EC 1.11.1.11), no gene assigned.
- H(+) + 2 ascorbate + hydrogen peroxide <-> ascorbate + 2 H2O + L-dehydroascorbate in the intracellular. MNXR22154_i (EC 1.11.1.11), no gene assigned.
- H(+) + H2O + L-dehydroascorbate <-> dehydroascorbate (bicyclic form) in the intracellular. MNXR22392_i, no gene assigned.
- H(+) + 2,3-diketogulonate <-> dehydroascorbate (bicyclic form) in the intracellular. MNXR22391_i, no gene assigned.
- 3 H(+) + L-threonate + oxalate(2-) <-> hydrogen peroxide + dehydroascorbate (bicyclic form) in the intracellular. MNXR22393_i, no gene assigned.
- 3 H(+) + cyclic-2,3-O-oxalyl-L-threonate <-> dehydroascorbate (bicyclic form) in the intracellular. MNXR22397_i, no gene assigned.
- H(+) + S-adenosyl-L-homocysteine + a tRNA containing 5-methyluridine54 <-> S-adenosyl-L-methionine + a tRNA uridine54 in the intracellular. MNXR64212_i (EC 2.1.1.35), encoded by MetaCyc_GHY8_598_MONOMER.
- S-adenosyl-L-methionine + an inactive ribonucleoside triphosphate reductase <-> an active ribonucleoside triphosphate reductase + 5'-deoxyadenosine + L-methionine zwitterion in the intracellular. MNXR20781_i (EC 1.97.1.-), encoded by MetaCyc_GHY8_1280_MONOMER.
- S-adenosyl-L-methionine + a reduced flavodoxin + a [formate C acetyltransferase]-glycine <-> a [formate C acetyltransferase]-glycin -2-yl radical + a flavodoxin semiquinone + 5'-deoxyadenosine + L-methionine zwitterion in the intracellular. MNXR49917_i (EC 1.97.1.4), encoded by MetaCyc_GHY8_311_MONOMER.
- 2 H(+) + an epoxyqueuosine34 in tRNA + adenine + L-methionine zwitterion <-> a 7-aminomethyl-7-deazaguanosine34 in tRNA + S-adenosyl-L-methionine in the intracellular. MNXR24120_i (EC 2.4.99.17), encoded by MetaCyc_GHY8_645_MONOMER.
- 7-ammoniomethyl-7-deazaguanine + a guanine34 in tRNA <-> a 7-aminomethyl-7-deazaguanosine34 in tRNA + guanine in the intracellular. MNXR63854_i (EC 2.4.2.29), encoded by MetaCyc_GHY8_850_MONOMER.
- H(+) + queuine + a guanine34 in tRNA <-> guanine + queuosine at position 34 of a tRNA in the intracellular. MNXR62085_i (EC 2.4.2.29), encoded by MetaCyc_GHY8_850_MONOMER.
- an epoxyqueuosine34 in tRNA <-> queuosine at position 34 of a tRNA in the intracellular. MNXR49556_i, no gene assigned.
- H2O + guanosine <-> aldehydo-D-ribose + guanine in the intracellular. MNXR24172_i (EC 3.2.2.1), no gene assigned.
- beta-D-ribose <-> aldehydo-D-ribose in the intracellular. MNXR24255_i, no gene assigned.
- H2O + adenosine <-> adenine + aldehydo-D-ribose in the intracellular. MNXR20082_i (EC 3.2.2.7), encoded by MetaCyc_GHY8_701_MONOMER.
- H2O + uridine <-> uracil + aldehydo-D-ribose in the intracellular. MNXR6175_i (EC 3.2.2.3), encoded by MetaCyc_GHY8_701_MONOMER.
- H2O + cytidine <-> aldehydo-D-ribose + cytosine in the intracellular. MNXR5507_i (EC 3.2.2.-), no gene assigned.
- uracil + an AP(apurinic or apyrimidinic) site created by glycosylic bond cleavage <-> a DNA with uracil in the intracellular. MNXR24137_i (EC 3.2.2.27), encoded by MetaCyc_GHY8_979_MONOMER.
- 5'-deoxy-5'-fluoroadenosine + phosphate <-> 5-fluoro-5-deoxy-D-ribose-1-phosphate + adenine in the intracellular. MNXR21687_i (EC 2.4.2.1), encoded by MetaCyc_GHY8_533_MONOMER.
- 5-fluoro-5-deoxy-D-ribose-1-phosphate <-> 5-fluoro-5-deoxy-d-ribulose-1-phosphate in the intracellular. MNXR21688_i (EC 5.3.1.-), no gene assigned.
- fluoroacetaldehyde + glycerone phosphate <-> 5-fluoro-5-deoxy-d-ribulose-1-phosphate in the intracellular. MNXR21689_i, no gene assigned.
- 5'-chloro-5'-deoxyadenosine + phosphate <-> 5-chloro-5-deoxyribose 1-phosphate + adenine in the intracellular. MNXR21667_i (EC 2.4.2.1), encoded by MetaCyc_GHY8_533_MONOMER.
- H(+) + S-adenosyl-L-homocysteine + tRNA containing 5-methylaminomethyl-2-thiouridylate <-> S-adenosyl-L-methionine + a tRNA containing 5-aminomethyl-2-thiouridine in the intracellular. S-adenosyl-L-methionine:tRNA 5-methylaminomethyl-2-thiouridine methyltransferase (EC 2.1.1.61), encoded by MetaCyc_GHY8_886_MONOMER.
- H(+) + S-adenosyl-L-homocysteine + N1-methylguanine9 in tRNA <-> guanine9 in tRNA + S-adenosyl-L-methionine in the intracellular. MNXR57541_i (EC 2.1.1.221), encoded by MetaCyc_GHY8_877_MONOMER.
- H(+) + S-adenosyl-L-homocysteine + N1-methylguanine37 in tRNA <-> guanine37 in tRNA + S-adenosyl-L-methionine in the intracellular. MNXR57540_i (EC 2.1.1.228), encoded by MetaCyc_GHY8_877_MONOMER.
- H(+) + S-adenosyl-L-homocysteine + precorrin-1(8-) <-> S-adenosyl-L-methionine + uroporphyrinogen III(8-) in the intracellular. S-adenosyl-L-methionine:uroporphyrinogen-III C-methyltransferase (EC 2.1.1.107), encoded by MetaCyc_GHY8_748_MONOMER.
- S-adenosyl-L-homocysteine + precorrin-2(7-) <-> S-adenosyl-L-methionine + precorrin-1(8-) in the intracellular. MNXR6043_i (EC 2.1.1.107), encoded by MetaCyc_GHY8_734_MONOMER.
- S-adenosyl-L-homocysteine + N7-methylguanine46 in tRNA <-> guanine46 in tRNA + S-adenosyl-L-methionine in the intracellular. MNXR24845_i (EC 2.1.1.33), encoded by MetaCyc_GHY8_630_MONOMER.
- S-adenosyl-L-homocysteine + a methylated methyl acceptor <-> S-adenosyl-L-methionine + a demethylated methyl acceptor in the intracellular. MNXR49698_i (EC 2.1.1.-), no gene assigned.
- H(+) + DNA-6-Methyl-Amino-Purines + S-adenosyl-L-homocysteine <-> DNA-Adenines + S-adenosyl-L-methionine in the intracellular. R02961 (EC 2.1.1.72), encoded by MetaCyc_GHY8_90_MONOMER or MetaCyc_GHY8_303_MONOMER or MetaCyc_GHY8_644_MONOMER or MetaCyc_GHY8_1471_MONOMER.
- H(+) + 2 S-adenosyl-L-homocysteine + precorrin-2(7-) <-> 2 S-adenosyl-L-methionine + uroporphyrinogen III(8-) in the intracellular. MNXR5286_i (EC 2.1.1.107), encoded by MetaCyc_GHY8_748_MONOMER.
- H2O + a protein with N-terminal methionine <-> L-methionine zwitterion + a peptide in the intracellular. MNXR61744_i (EC 3.4.11.18), encoded by MetaCyc_GHY8_1388_MONOMER or MetaCyc_GHY8_1395_MONOMER.
- protein polypeptide chain <-> a peptide in the intracellular. MNXR61742_i (EC 3.4.11.15, 3.4.11.20, 3.4.11.21, 3.4.11.3, 3.4.11.6, 3.4.18.1, 3.4.21.-, 3.4.21.1, 3.4.21.10, 3.4.21.100, 3.4.21.102, 3.4.21.103, 3.4.21.106, 3.4.21.107, 3.4.21.108, 3.4.21.109, 3.4.21.112, 3.4.21.117, 3.4.21.118, 3.4.21.12, 3.4.21.19, 3.4.21.2, 3.4.21.20, 3.4.21.25, 3.4.21.26, 3.4.21.3, 3.4.21.34, 3.4.21.35, 3.4.21.36, 3.4.21.37, 3.4.21.39, 3.4.21.4, 3.4.21.48, 3.4.21.49, 3.4.21.50, 3.4.21.53, 3.4.21.57, 3.4.21.59, 3.4.21.61, 3.4.21.62, 3.4.21.63, 3.4.21.64, 3.4.21.65, 3.4.21.66, 3.4.21.67, 3.4.21.70, 3.4.21.71, 3.4.21.76, 3.4.21.78, 3.4.21.79, 3.4.21.80, 3.4.21.81, 3.4.21.82, 3.4.21.90, 3.4.21.91, 3.4.21.92, 3.4.21.93, 3.4.21.94, 3.4.21.96, 3.4.21.97, 3.4.21.99, 3.4.22.1, 3.4.22.10, 3.4.22.15, 3.4.22.16, 3.4.22.2, 3.4.22.25, 3.4.22.27, 3.4.22.3, 3.4.22.30, 3.4.22.31, 3.4.22.32, 3.4.22.33, 3.4.22.34, 3.4.22.35, 3.4.22.37, 3.4.22.38, 3.4.22.39, 3.4.22.41, 3.4.22.42, 3.4.22.43, 3.4.22.44, 3.4.22.46, 3.4.22.47, 3.4.22.48, 3.4.22.50, 3.4.22.51, 3.4.22.52, 3.4.22.6, 3.4.22.67, 3.4.22.7, 3.4.22.8, 3.4.23.1, 3.4.23.12, 3.4.23.16, 3.4.23.18, 3.4.23.19, 3.4.23.2, 3.4.23.20, 3.4.23.21, 3.4.23.22, 3.4.23.23, 3.4.23.24, 3.4.23.25, 3.4.23.26, 3.4.23.28, 3.4.23.29, 3.4.23.3, 3.4.23.30, 3.4.23.31, 3.4.23.32, 3.4.23.34, 3.4.23.40, 3.4.23.41, 3.4.23.42, 3.4.23.44, 3.4.23.47, 3.4.23.49, 3.4.23.5, 3.4.24.1, 3.4.24.11, 3.4.24.12, 3.4.24.15, 3.4.24.17, 3.4.24.18, 3.4.24.20, 3.4.24.21, 3.4.24.22, 3.4.24.23, 3.4.24.24, 3.4.24.25, 3.4.24.26, 3.4.24.27, 3.4.24.28, 3.4.24.29, 3.4.24.30, 3.4.24.31, 3.4.24.33, 3.4.24.34, 3.4.24.35, 3.4.24.36, 3.4.24.37, 3.4.24.38, 3.4.24.39, 3.4.24.40, 3.4.24.41, 3.4.24.42, 3.4.24.43, 3.4.24.44, 3.4.24.45, 3.4.24.46, 3.4.24.47, 3.4.24.48, 3.4.24.49, 3.4.24.50, 3.4.24.51, 3.4.24.52, 3.4.24.53, 3.4.24.54, 3.4.24.6, 3.4.24.60, 3.4.24.61, 3.4.24.62, 3.4.24.63, 3.4.24.65, 3.4.24.66, 3.4.24.67, 3.4.24.69, 3.4.24.72, 3.4.24.73, 3.4.24.74, 3.4.24.78, 3.4.24.81, 3.4.24.83, 3.4.24.85, 3.4.25.1, 5.3.4.1), encoded by MetaCyc_GHY8_796_MONOMER or MetaCyc_GHY8_794_MONOMER or MetaCyc_GHY8_733_MONOMER or MetaCyc_GHY8_398_MONOMER.